Reactions with no subsystem in an organism or community that the file does not name (part 101 of 107)
Subsystem of modelKMX_COL (edkerk/pcSecYeastSpecies), a genome-scale metabolic model of an organism or community that the file does not name. It holds 17128 reactions and 738 genes.

reaction | equation | compartment | EC | gene rule | PMID
r_KLMA_20147_peptide_translation | 1043 ATP + 2086 H2O + 1043 GTP + 45 Val-tRNA(Val) + 24 Ile-tRNA(Ile) + 48 Leu-tRNA(Leu) + 7 Trp-tRNA(Trp) + 10 Met-tRNA(Met) + 6 Cys-tRNA(Cys) + 14 His-tRNA(His) + 15 Tyr-tRNA(Tyr) + 32 Ala-tRNA(Ala) + 23 Asn-tRNA(Asn) + 24 Gln-tRNA(Gln) + 24 Gly-tRNA(Gly) + 38 Lys-tRNA(Lys) + 20 Phe-tRNA(Phe) + 25 Pro-tRNA(Pro) + 48 Ser-tRNA(Ser) + 33 Thr-tRNA(Thr) + 32 Asp-tRNA(Asp) + 28 s_0428 + 25 s_0748 → 2086 H+ + 1043 ADP + 2086 phosphate + 1043 GDP + 45 tRNA(Val), cytoplasmic + 24 tRNA(Ile), cytoplasmic + 48 tRNA(Leu), cytoplasmic + 7 tRNA(Trp), cytoplasmic + 10 tRNA(Met), cytoplasmic + 6 tRNA(Cys), cytoplasmic + 14 tRNA(His), cytoplasmic + 15 tRNA(Tyr), cytoplasmic + 32 tRNA(Ala), cytoplasmic + 23 tRNA(Asn), cytoplasmic + 24 tRNA(Gln), cytoplasmic + 24 tRNA(Gly), cytoplasmic + 38 tRNA(Lys), cytoplasmic + 20 tRNA(Phe), cytoplasmic + 25 tRNA(Pro), cytoplasmic + 48 tRNA(Ser), cytoplasmic + 33 tRNA(Thr), cytoplasmic + 32 tRNA(Asp), cytoplasmic + 28 s_1583 + 25 s_1591 + KLMA 20147 peptide | cytoplasm | - | - | -
r_KLMA_20159_peptide_translation | 503 ATP + 1006 H2O + 503 GTP + 19 Val-tRNA(Val) + 3 Ile-tRNA(Ile) + 20 Leu-tRNA(Leu) + Trp-tRNA(Trp) + 10 Met-tRNA(Met) + 7 His-tRNA(His) + 8 Tyr-tRNA(Tyr) + 10 Ala-tRNA(Ala) + 7 Asn-tRNA(Asn) + 14 Gln-tRNA(Gln) + 14 Gly-tRNA(Gly) + 37 Lys-tRNA(Lys) + 7 Phe-tRNA(Phe) + 2 Pro-tRNA(Pro) + 20 Ser-tRNA(Ser) + 9 Thr-tRNA(Thr) + 12 Asp-tRNA(Asp) + 24 s_0428 + 27 s_0748 → 1006 H+ + 503 ADP + 1006 phosphate + 503 GDP + 19 tRNA(Val), cytoplasmic + 3 tRNA(Ile), cytoplasmic + 20 tRNA(Leu), cytoplasmic + tRNA(Trp), cytoplasmic + 10 tRNA(Met), cytoplasmic + 7 tRNA(His), cytoplasmic + 8 tRNA(Tyr), cytoplasmic + 10 tRNA(Ala), cytoplasmic + 7 tRNA(Asn), cytoplasmic + 14 tRNA(Gln), cytoplasmic + 14 tRNA(Gly), cytoplasmic + 37 tRNA(Lys), cytoplasmic + 7 tRNA(Phe), cytoplasmic + 2 tRNA(Pro), cytoplasmic + 20 tRNA(Ser), cytoplasmic + 9 tRNA(Thr), cytoplasmic + 12 tRNA(Asp), cytoplasmic + 24 s_1583 + 27 s_1591 + KLMA 20159 peptide | cytoplasm | - | - | -
r_KLMA_20173_peptide_translation | 1145 ATP + 2290 H2O + 1145 GTP + 44 Val-tRNA(Val) + 38 Ile-tRNA(Ile) + 61 Leu-tRNA(Leu) + 6 Trp-tRNA(Trp) + 11 Met-tRNA(Met) + 13 Cys-tRNA(Cys) + 13 His-tRNA(His) + 11 Tyr-tRNA(Tyr) + 40 Ala-tRNA(Ala) + 31 Asn-tRNA(Asn) + 24 Gln-tRNA(Gln) + 29 Gly-tRNA(Gly) + 44 Lys-tRNA(Lys) + 18 Phe-tRNA(Phe) + 27 Pro-tRNA(Pro) + 41 Ser-tRNA(Ser) + 34 Thr-tRNA(Thr) + 33 Asp-tRNA(Asp) + 22 s_0428 + 32 s_0748 → 2290 H+ + 1145 ADP + 2290 phosphate + 1145 GDP + 44 tRNA(Val), cytoplasmic + 38 tRNA(Ile), cytoplasmic + 61 tRNA(Leu), cytoplasmic + 6 tRNA(Trp), cytoplasmic + 11 tRNA(Met), cytoplasmic + 13 tRNA(Cys), cytoplasmic + 13 tRNA(His), cytoplasmic + 11 tRNA(Tyr), cytoplasmic + 40 tRNA(Ala), cytoplasmic + 31 tRNA(Asn), cytoplasmic + 24 tRNA(Gln), cytoplasmic + 29 tRNA(Gly), cytoplasmic + 44 tRNA(Lys), cytoplasmic + 18 tRNA(Phe), cytoplasmic + 27 tRNA(Pro), cytoplasmic + 41 tRNA(Ser), cytoplasmic + 34 tRNA(Thr), cytoplasmic + 33 tRNA(Asp), cytoplasmic + 22 s_1583 + 32 s_1591 + KLMA 20173 peptide | cytoplasm | - | - | -
r_KLMA_20192_peptide_translation | 891 ATP + 1782 H2O + 891 GTP + 31 Val-tRNA(Val) + 15 Ile-tRNA(Ile) + 40 Leu-tRNA(Leu) + 5 Trp-tRNA(Trp) + 5 Met-tRNA(Met) + 8 His-tRNA(His) + 9 Tyr-tRNA(Tyr) + 21 Ala-tRNA(Ala) + 16 Asn-tRNA(Asn) + 17 Gln-tRNA(Gln) + 17 Gly-tRNA(Gly) + 77 Lys-tRNA(Lys) + 4 Phe-tRNA(Phe) + 14 Pro-tRNA(Pro) + 39 Ser-tRNA(Ser) + 28 Thr-tRNA(Thr) + 24 Asp-tRNA(Asp) + 21 s_0428 + 54 s_0748 → 1782 H+ + 891 ADP + 1782 phosphate + 891 GDP + 31 tRNA(Val), cytoplasmic + 15 tRNA(Ile), cytoplasmic + 40 tRNA(Leu), cytoplasmic + 5 tRNA(Trp), cytoplasmic + 5 tRNA(Met), cytoplasmic + 8 tRNA(His), cytoplasmic + 9 tRNA(Tyr), cytoplasmic + 21 tRNA(Ala), cytoplasmic + 16 tRNA(Asn), cytoplasmic + 17 tRNA(Gln), cytoplasmic + 17 tRNA(Gly), cytoplasmic + 77 tRNA(Lys), cytoplasmic + 4 tRNA(Phe), cytoplasmic + 14 tRNA(Pro), cytoplasmic + 39 tRNA(Ser), cytoplasmic + 28 tRNA(Thr), cytoplasmic + 24 tRNA(Asp), cytoplasmic + 21 s_1583 + 54 s_1591 + KLMA 20192 peptide | cytoplasm | - | - | -
r_KLMA_20233_peptide_translation | 867 ATP + 1734 H2O + 867 GTP + 34 Val-tRNA(Val) + 19 Ile-tRNA(Ile) + 52 Leu-tRNA(Leu) + 5 Trp-tRNA(Trp) + 8 Met-tRNA(Met) + 4 Cys-tRNA(Cys) + 4 His-tRNA(His) + 13 Tyr-tRNA(Tyr) + 27 Ala-tRNA(Ala) + 12 Asn-tRNA(Asn) + 15 Gln-tRNA(Gln) + 27 Gly-tRNA(Gly) + 56 Lys-tRNA(Lys) + 18 Phe-tRNA(Phe) + 9 Pro-tRNA(Pro) + 32 Ser-tRNA(Ser) + 19 Thr-tRNA(Thr) + 30 Asp-tRNA(Asp) + 16 s_0428 + 33 s_0748 → 1734 H+ + 867 ADP + 1734 phosphate + 867 GDP + 34 tRNA(Val), cytoplasmic + 19 tRNA(Ile), cytoplasmic + 52 tRNA(Leu), cytoplasmic + 5 tRNA(Trp), cytoplasmic + 8 tRNA(Met), cytoplasmic + 4 tRNA(Cys), cytoplasmic + 4 tRNA(His), cytoplasmic + 13 tRNA(Tyr), cytoplasmic + 27 tRNA(Ala), cytoplasmic + 12 tRNA(Asn), cytoplasmic + 15 tRNA(Gln), cytoplasmic + 27 tRNA(Gly), cytoplasmic + 56 tRNA(Lys), cytoplasmic + 18 tRNA(Phe), cytoplasmic + 9 tRNA(Pro), cytoplasmic + 32 tRNA(Ser), cytoplasmic + 19 tRNA(Thr), cytoplasmic + 30 tRNA(Asp), cytoplasmic + 16 s_1583 + 33 s_1591 + KLMA 20233 peptide | cytoplasm | - | - | -
r_KLMA_20268_peptide_translation | 517 ATP + 1034 H2O + 517 GTP + 23 Val-tRNA(Val) + 16 Ile-tRNA(Ile) + 20 Leu-tRNA(Leu) + 3 Trp-tRNA(Trp) + 4 Met-tRNA(Met) + Cys-tRNA(Cys) + 3 His-tRNA(His) + 5 Tyr-tRNA(Tyr) + 22 Ala-tRNA(Ala) + 7 Asn-tRNA(Asn) + 11 Gln-tRNA(Gln) + 32 Gly-tRNA(Gly) + 20 Lys-tRNA(Lys) + 7 Phe-tRNA(Phe) + 15 Pro-tRNA(Pro) + 18 Ser-tRNA(Ser) + 16 Thr-tRNA(Thr) + 7 Asp-tRNA(Asp) + 18 s_0428 + 10 s_0748 → 1034 H+ + 517 ADP + 1034 phosphate + 517 GDP + 23 tRNA(Val), cytoplasmic + 16 tRNA(Ile), cytoplasmic + 20 tRNA(Leu), cytoplasmic + 3 tRNA(Trp), cytoplasmic + 4 tRNA(Met), cytoplasmic + tRNA(Cys), cytoplasmic + 3 tRNA(His), cytoplasmic + 5 tRNA(Tyr), cytoplasmic + 22 tRNA(Ala), cytoplasmic + 7 tRNA(Asn), cytoplasmic + 11 tRNA(Gln), cytoplasmic + 32 tRNA(Gly), cytoplasmic + 20 tRNA(Lys), cytoplasmic + 7 tRNA(Phe), cytoplasmic + 15 tRNA(Pro), cytoplasmic + 18 tRNA(Ser), cytoplasmic + 16 tRNA(Thr), cytoplasmic + 7 tRNA(Asp), cytoplasmic + 18 s_1583 + 10 s_1591 + KLMA 20268 peptide | cytoplasm | - | - | -
r_KLMA_20302_peptide_translation | 581 ATP + 1162 H2O + 581 GTP + 17 Val-tRNA(Val) + 25 Ile-tRNA(Ile) + 17 Leu-tRNA(Leu) + 3 Trp-tRNA(Trp) + 9 Met-tRNA(Met) + 4 Cys-tRNA(Cys) + 10 His-tRNA(His) + 8 Tyr-tRNA(Tyr) + 16 Ala-tRNA(Ala) + 17 Asn-tRNA(Asn) + 13 Gln-tRNA(Gln) + 13 Gly-tRNA(Gly) + 28 Lys-tRNA(Lys) + 6 Phe-tRNA(Phe) + 7 Pro-tRNA(Pro) + 22 Ser-tRNA(Ser) + 17 Thr-tRNA(Thr) + 19 Asp-tRNA(Asp) + 11 s_0428 + 28 s_0748 → 1162 H+ + 581 ADP + 1162 phosphate + 581 GDP + 17 tRNA(Val), cytoplasmic + 25 tRNA(Ile), cytoplasmic + 17 tRNA(Leu), cytoplasmic + 3 tRNA(Trp), cytoplasmic + 9 tRNA(Met), cytoplasmic + 4 tRNA(Cys), cytoplasmic + 10 tRNA(His), cytoplasmic + 8 tRNA(Tyr), cytoplasmic + 16 tRNA(Ala), cytoplasmic + 17 tRNA(Asn), cytoplasmic + 13 tRNA(Gln), cytoplasmic + 13 tRNA(Gly), cytoplasmic + 28 tRNA(Lys), cytoplasmic + 6 tRNA(Phe), cytoplasmic + 7 tRNA(Pro), cytoplasmic + 22 tRNA(Ser), cytoplasmic + 17 tRNA(Thr), cytoplasmic + 19 tRNA(Asp), cytoplasmic + 11 s_1583 + 28 s_1591 + KLMA 20302 peptide | cytoplasm | - | - | -
r_KLMA_20318_peptide_translation | 347 ATP + 694 H2O + 347 GTP + 19 Val-tRNA(Val) + 7 Ile-tRNA(Ile) + 12 Leu-tRNA(Leu) + 2 Trp-tRNA(Trp) + 5 Met-tRNA(Met) + 7 His-tRNA(His) + 10 Tyr-tRNA(Tyr) + 10 Ala-tRNA(Ala) + 6 Asn-tRNA(Asn) + 6 Gln-tRNA(Gln) + 5 Gly-tRNA(Gly) + 18 Lys-tRNA(Lys) + 8 Phe-tRNA(Phe) + 8 Pro-tRNA(Pro) + 9 Ser-tRNA(Ser) + 9 Thr-tRNA(Thr) + 6 Asp-tRNA(Asp) + 17 s_0428 + 9 s_0748 → 694 H+ + 347 ADP + 694 phosphate + 347 GDP + 19 tRNA(Val), cytoplasmic + 7 tRNA(Ile), cytoplasmic + 12 tRNA(Leu), cytoplasmic + 2 tRNA(Trp), cytoplasmic + 5 tRNA(Met), cytoplasmic + 7 tRNA(His), cytoplasmic + 10 tRNA(Tyr), cytoplasmic + 10 tRNA(Ala), cytoplasmic + 6 tRNA(Asn), cytoplasmic + 6 tRNA(Gln), cytoplasmic + 5 tRNA(Gly), cytoplasmic + 18 tRNA(Lys), cytoplasmic + 8 tRNA(Phe), cytoplasmic + 8 tRNA(Pro), cytoplasmic + 9 tRNA(Ser), cytoplasmic + 9 tRNA(Thr), cytoplasmic + 6 tRNA(Asp), cytoplasmic + 17 s_1583 + 9 s_1591 + KLMA 20318 peptide | cytoplasm | - | - | -
r_KLMA_20320_peptide_translation | 1029 ATP + 2058 H2O + 1029 GTP + 30 Val-tRNA(Val) + 26 Ile-tRNA(Ile) + 52 Leu-tRNA(Leu) + 2 Trp-tRNA(Trp) + 10 Met-tRNA(Met) + 4 Cys-tRNA(Cys) + 7 His-tRNA(His) + 14 Tyr-tRNA(Tyr) + 58 Ala-tRNA(Ala) + 15 Asn-tRNA(Asn) + 9 Gln-tRNA(Gln) + 20 Gly-tRNA(Gly) + 73 Lys-tRNA(Lys) + 8 Phe-tRNA(Phe) + 10 Pro-tRNA(Pro) + 41 Ser-tRNA(Ser) + 25 Thr-tRNA(Thr) + 33 Asp-tRNA(Asp) + 21 s_0428 + 56 s_0748 → 2058 H+ + 1029 ADP + 2058 phosphate + 1029 GDP + 30 tRNA(Val), cytoplasmic + 26 tRNA(Ile), cytoplasmic + 52 tRNA(Leu), cytoplasmic + 2 tRNA(Trp), cytoplasmic + 10 tRNA(Met), cytoplasmic + 4 tRNA(Cys), cytoplasmic + 7 tRNA(His), cytoplasmic + 14 tRNA(Tyr), cytoplasmic + 58 tRNA(Ala), cytoplasmic + 15 tRNA(Asn), cytoplasmic + 9 tRNA(Gln), cytoplasmic + 20 tRNA(Gly), cytoplasmic + 73 tRNA(Lys), cytoplasmic + 8 tRNA(Phe), cytoplasmic + 10 tRNA(Pro), cytoplasmic + 41 tRNA(Ser), cytoplasmic + 25 tRNA(Thr), cytoplasmic + 33 tRNA(Asp), cytoplasmic + 21 s_1583 + 56 s_1591 + KLMA 20320 peptide | cytoplasm | - | - | -
r_KLMA_20339_peptide_translation | 351 ATP + 702 H2O + 351 GTP + 13 Val-tRNA(Val) + 12 Ile-tRNA(Ile) + 11 Leu-tRNA(Leu) + Trp-tRNA(Trp) + 5 Met-tRNA(Met) + Cys-tRNA(Cys) + 4 His-tRNA(His) + 6 Tyr-tRNA(Tyr) + 9 Ala-tRNA(Ala) + 7 Asn-tRNA(Asn) + 7 Gln-tRNA(Gln) + 16 Gly-tRNA(Gly) + 16 Lys-tRNA(Lys) + 6 Phe-tRNA(Phe) + 5 Pro-tRNA(Pro) + 11 Ser-tRNA(Ser) + 9 Thr-tRNA(Thr) + 7 Asp-tRNA(Asp) + 17 s_0428 + 12 s_0748 → 702 H+ + 351 ADP + 702 phosphate + 351 GDP + 13 tRNA(Val), cytoplasmic + 12 tRNA(Ile), cytoplasmic + 11 tRNA(Leu), cytoplasmic + tRNA(Trp), cytoplasmic + 5 tRNA(Met), cytoplasmic + tRNA(Cys), cytoplasmic + 4 tRNA(His), cytoplasmic + 6 tRNA(Tyr), cytoplasmic + 9 tRNA(Ala), cytoplasmic + 7 tRNA(Asn), cytoplasmic + 7 tRNA(Gln), cytoplasmic + 16 tRNA(Gly), cytoplasmic + 16 tRNA(Lys), cytoplasmic + 6 tRNA(Phe), cytoplasmic + 5 tRNA(Pro), cytoplasmic + 11 tRNA(Ser), cytoplasmic + 9 tRNA(Thr), cytoplasmic + 7 tRNA(Asp), cytoplasmic + 17 s_1583 + 12 s_1591 + KLMA 20339 peptide | cytoplasm | - | - | -
r_KLMA_20340_peptide_translation | 571 ATP + 1142 H2O + 571 GTP + 18 Val-tRNA(Val) + 15 Ile-tRNA(Ile) + 24 Leu-tRNA(Leu) + 6 Trp-tRNA(Trp) + 6 Met-tRNA(Met) + 5 Cys-tRNA(Cys) + 7 His-tRNA(His) + 11 Tyr-tRNA(Tyr) + 25 Ala-tRNA(Ala) + 11 Asn-tRNA(Asn) + 14 Gln-tRNA(Gln) + 25 Gly-tRNA(Gly) + 16 Lys-tRNA(Lys) + 13 Phe-tRNA(Phe) + 7 Pro-tRNA(Pro) + 22 Ser-tRNA(Ser) + 18 Thr-tRNA(Thr) + 17 Asp-tRNA(Asp) + 9 s_0428 + 16 s_0748 → 1142 H+ + 571 ADP + 1142 phosphate + 571 GDP + 18 tRNA(Val), cytoplasmic + 15 tRNA(Ile), cytoplasmic + 24 tRNA(Leu), cytoplasmic + 6 tRNA(Trp), cytoplasmic + 6 tRNA(Met), cytoplasmic + 5 tRNA(Cys), cytoplasmic + 7 tRNA(His), cytoplasmic + 11 tRNA(Tyr), cytoplasmic + 25 tRNA(Ala), cytoplasmic + 11 tRNA(Asn), cytoplasmic + 14 tRNA(Gln), cytoplasmic + 25 tRNA(Gly), cytoplasmic + 16 tRNA(Lys), cytoplasmic + 13 tRNA(Phe), cytoplasmic + 7 tRNA(Pro), cytoplasmic + 22 tRNA(Ser), cytoplasmic + 18 tRNA(Thr), cytoplasmic + 17 tRNA(Asp), cytoplasmic + 9 s_1583 + 16 s_1591 + KLMA 20340 peptide | cytoplasm | - | - | -
r_KLMA_20355_peptide_translation | 217 ATP + 434 H2O + 217 GTP + 7 Val-tRNA(Val) + 2 Ile-tRNA(Ile) + 11 Leu-tRNA(Leu) + 3 Met-tRNA(Met) + 2 Tyr-tRNA(Tyr) + 22 Ala-tRNA(Ala) + 4 Asn-tRNA(Asn) + 9 Gly-tRNA(Gly) + 6 Lys-tRNA(Lys) + 2 Phe-tRNA(Phe) + 2 Pro-tRNA(Pro) + 14 Ser-tRNA(Ser) + 2 Thr-tRNA(Thr) + 5 Asp-tRNA(Asp) + 17 s_0748 → 434 H+ + 217 ADP + 434 phosphate + 217 GDP + 7 tRNA(Val), cytoplasmic + 2 tRNA(Ile), cytoplasmic + 11 tRNA(Leu), cytoplasmic + 3 tRNA(Met), cytoplasmic + 2 tRNA(Tyr), cytoplasmic + 22 tRNA(Ala), cytoplasmic + 4 tRNA(Asn), cytoplasmic + 9 tRNA(Gly), cytoplasmic + 6 tRNA(Lys), cytoplasmic + 2 tRNA(Phe), cytoplasmic + 2 tRNA(Pro), cytoplasmic + 14 tRNA(Ser), cytoplasmic + 2 tRNA(Thr), cytoplasmic + 5 tRNA(Asp), cytoplasmic + 17 s_1591 + KLMA 20355 peptide | cytoplasm | - | - | -
r_KLMA_20356_peptide_translation | 287 ATP + 574 H2O + 287 GTP + 13 Val-tRNA(Val) + 6 Ile-tRNA(Ile) + 11 Leu-tRNA(Leu) + 7 Met-tRNA(Met) + 3 His-tRNA(His) + 5 Tyr-tRNA(Tyr) + 13 Ala-tRNA(Ala) + 5 Asn-tRNA(Asn) + Gln-tRNA(Gln) + 10 Gly-tRNA(Gly) + 12 Lys-tRNA(Lys) + 6 Phe-tRNA(Phe) + 10 Pro-tRNA(Pro) + 7 Ser-tRNA(Ser) + 7 Thr-tRNA(Thr) + Asp-tRNA(Asp) + 14 s_0428 + 12 s_0748 → 574 H+ + 287 ADP + 574 phosphate + 287 GDP + 13 tRNA(Val), cytoplasmic + 6 tRNA(Ile), cytoplasmic + 11 tRNA(Leu), cytoplasmic + 7 tRNA(Met), cytoplasmic + 3 tRNA(His), cytoplasmic + 5 tRNA(Tyr), cytoplasmic + 13 tRNA(Ala), cytoplasmic + 5 tRNA(Asn), cytoplasmic + tRNA(Gln), cytoplasmic + 10 tRNA(Gly), cytoplasmic + 12 tRNA(Lys), cytoplasmic + 6 tRNA(Phe), cytoplasmic + 10 tRNA(Pro), cytoplasmic + 7 tRNA(Ser), cytoplasmic + 7 tRNA(Thr), cytoplasmic + tRNA(Asp), cytoplasmic + 14 s_1583 + 12 s_1591 + KLMA 20356 peptide | cytoplasm | - | - | -
r_KLMA_20359_peptide_translation | 899 ATP + 1798 H2O + 899 GTP + 30 Val-tRNA(Val) + 18 Ile-tRNA(Ile) + 34 Leu-tRNA(Leu) + Trp-tRNA(Trp) + 5 Met-tRNA(Met) + 3 Cys-tRNA(Cys) + 10 His-tRNA(His) + 8 Tyr-tRNA(Tyr) + 34 Ala-tRNA(Ala) + 19 Asn-tRNA(Asn) + 13 Gln-tRNA(Gln) + 21 Gly-tRNA(Gly) + 61 Lys-tRNA(Lys) + 16 Phe-tRNA(Phe) + 15 Pro-tRNA(Pro) + 35 Ser-tRNA(Ser) + 23 Thr-tRNA(Thr) + 25 Asp-tRNA(Asp) + 25 s_0428 + 53 s_0748 → 1798 H+ + 899 ADP + 1798 phosphate + 899 GDP + 30 tRNA(Val), cytoplasmic + 18 tRNA(Ile), cytoplasmic + 34 tRNA(Leu), cytoplasmic + tRNA(Trp), cytoplasmic + 5 tRNA(Met), cytoplasmic + 3 tRNA(Cys), cytoplasmic + 10 tRNA(His), cytoplasmic + 8 tRNA(Tyr), cytoplasmic + 34 tRNA(Ala), cytoplasmic + 19 tRNA(Asn), cytoplasmic + 13 tRNA(Gln), cytoplasmic + 21 tRNA(Gly), cytoplasmic + 61 tRNA(Lys), cytoplasmic + 16 tRNA(Phe), cytoplasmic + 15 tRNA(Pro), cytoplasmic + 35 tRNA(Ser), cytoplasmic + 23 tRNA(Thr), cytoplasmic + 25 tRNA(Asp), cytoplasmic + 25 s_1583 + 53 s_1591 + KLMA 20359 peptide | cytoplasm | - | - | -
r_KLMA_20373_peptide_translation | 1949 ATP + 3898 H2O + 1949 GTP + 56 Val-tRNA(Val) + 46 Ile-tRNA(Ile) + 86 Leu-tRNA(Leu) + 12 Trp-tRNA(Trp) + 27 Met-tRNA(Met) + 11 Cys-tRNA(Cys) + 22 His-tRNA(His) + 44 Tyr-tRNA(Tyr) + 51 Ala-tRNA(Ala) + 78 Asn-tRNA(Asn) + 39 Gln-tRNA(Gln) + 48 Gly-tRNA(Gly) + 71 Lys-tRNA(Lys) + 45 Phe-tRNA(Phe) + 57 Pro-tRNA(Pro) + 60 Ser-tRNA(Ser) + 32 Thr-tRNA(Thr) + 56 Asp-tRNA(Asp) + 50 s_0428 + 83 s_0748 → 3898 H+ + 1949 ADP + 3898 phosphate + 1949 GDP + 56 tRNA(Val), cytoplasmic + 46 tRNA(Ile), cytoplasmic + 86 tRNA(Leu), cytoplasmic + 12 tRNA(Trp), cytoplasmic + 27 tRNA(Met), cytoplasmic + 11 tRNA(Cys), cytoplasmic + 22 tRNA(His), cytoplasmic + 44 tRNA(Tyr), cytoplasmic + 51 tRNA(Ala), cytoplasmic + 78 tRNA(Asn), cytoplasmic + 39 tRNA(Gln), cytoplasmic + 48 tRNA(Gly), cytoplasmic + 71 tRNA(Lys), cytoplasmic + 45 tRNA(Phe), cytoplasmic + 57 tRNA(Pro), cytoplasmic + 60 tRNA(Ser), cytoplasmic + 32 tRNA(Thr), cytoplasmic + 56 tRNA(Asp), cytoplasmic + 50 s_1583 + 83 s_1591 + KLMA 20373 peptide | cytoplasm | - | - | -
r_KLMA_20398_peptide_translation | 1289 ATP + 2578 H2O + 1289 GTP + 40 Val-tRNA(Val) + 44 Ile-tRNA(Ile) + 72 Leu-tRNA(Leu) + 3 Trp-tRNA(Trp) + 11 Met-tRNA(Met) + 5 Cys-tRNA(Cys) + 11 His-tRNA(His) + 13 Tyr-tRNA(Tyr) + 28 Ala-tRNA(Ala) + 46 Asn-tRNA(Asn) + 31 Gln-tRNA(Gln) + 16 Gly-tRNA(Gly) + 51 Lys-tRNA(Lys) + 20 Phe-tRNA(Phe) + 21 Pro-tRNA(Pro) + 77 Ser-tRNA(Ser) + 41 Thr-tRNA(Thr) + 47 Asp-tRNA(Asp) + 23 s_0428 + 44 s_0748 → 2578 H+ + 1289 ADP + 2578 phosphate + 1289 GDP + 40 tRNA(Val), cytoplasmic + 44 tRNA(Ile), cytoplasmic + 72 tRNA(Leu), cytoplasmic + 3 tRNA(Trp), cytoplasmic + 11 tRNA(Met), cytoplasmic + 5 tRNA(Cys), cytoplasmic + 11 tRNA(His), cytoplasmic + 13 tRNA(Tyr), cytoplasmic + 28 tRNA(Ala), cytoplasmic + 46 tRNA(Asn), cytoplasmic + 31 tRNA(Gln), cytoplasmic + 16 tRNA(Gly), cytoplasmic + 51 tRNA(Lys), cytoplasmic + 20 tRNA(Phe), cytoplasmic + 21 tRNA(Pro), cytoplasmic + 77 tRNA(Ser), cytoplasmic + 41 tRNA(Thr), cytoplasmic + 47 tRNA(Asp), cytoplasmic + 23 s_1583 + 44 s_1591 + KLMA 20398 peptide | cytoplasm | - | - | -
r_KLMA_20403_peptide_translation | 301 ATP + 602 H2O + 301 GTP + 13 Val-tRNA(Val) + 5 Ile-tRNA(Ile) + 12 Leu-tRNA(Leu) + 2 Trp-tRNA(Trp) + 4 Met-tRNA(Met) + 10 His-tRNA(His) + 5 Tyr-tRNA(Tyr) + 13 Ala-tRNA(Ala) + 2 Asn-tRNA(Asn) + 2 Gln-tRNA(Gln) + 18 Gly-tRNA(Gly) + 19 Lys-tRNA(Lys) + 4 Phe-tRNA(Phe) + 8 Pro-tRNA(Pro) + 6 Ser-tRNA(Ser) + 6 Thr-tRNA(Thr) + 3 Asp-tRNA(Asp) + 11 s_0428 + 7 s_0748 → 602 H+ + 301 ADP + 602 phosphate + 301 GDP + 13 tRNA(Val), cytoplasmic + 5 tRNA(Ile), cytoplasmic + 12 tRNA(Leu), cytoplasmic + 2 tRNA(Trp), cytoplasmic + 4 tRNA(Met), cytoplasmic + 10 tRNA(His), cytoplasmic + 5 tRNA(Tyr), cytoplasmic + 13 tRNA(Ala), cytoplasmic + 2 tRNA(Asn), cytoplasmic + 2 tRNA(Gln), cytoplasmic + 18 tRNA(Gly), cytoplasmic + 19 tRNA(Lys), cytoplasmic + 4 tRNA(Phe), cytoplasmic + 8 tRNA(Pro), cytoplasmic + 6 tRNA(Ser), cytoplasmic + 6 tRNA(Thr), cytoplasmic + 3 tRNA(Asp), cytoplasmic + 11 s_1583 + 7 s_1591 + KLMA 20403 peptide | cytoplasm | - | - | -
r_KLMA_20409_peptide_translation | 1301 ATP + 2602 H2O + 1301 GTP + 32 Val-tRNA(Val) + 32 Ile-tRNA(Ile) + 71 Leu-tRNA(Leu) + 7 Trp-tRNA(Trp) + 7 Met-tRNA(Met) + 5 Cys-tRNA(Cys) + 11 His-tRNA(His) + 19 Tyr-tRNA(Tyr) + 44 Ala-tRNA(Ala) + 38 Asn-tRNA(Asn) + 30 Gln-tRNA(Gln) + 38 Gly-tRNA(Gly) + 66 Lys-tRNA(Lys) + 24 Phe-tRNA(Phe) + 31 Pro-tRNA(Pro) + 32 Ser-tRNA(Ser) + 27 Thr-tRNA(Thr) + 39 Asp-tRNA(Asp) + 36 s_0428 + 61 s_0748 → 2602 H+ + 1301 ADP + 2602 phosphate + 1301 GDP + 32 tRNA(Val), cytoplasmic + 32 tRNA(Ile), cytoplasmic + 71 tRNA(Leu), cytoplasmic + 7 tRNA(Trp), cytoplasmic + 7 tRNA(Met), cytoplasmic + 5 tRNA(Cys), cytoplasmic + 11 tRNA(His), cytoplasmic + 19 tRNA(Tyr), cytoplasmic + 44 tRNA(Ala), cytoplasmic + 38 tRNA(Asn), cytoplasmic + 30 tRNA(Gln), cytoplasmic + 38 tRNA(Gly), cytoplasmic + 66 tRNA(Lys), cytoplasmic + 24 tRNA(Phe), cytoplasmic + 31 tRNA(Pro), cytoplasmic + 32 tRNA(Ser), cytoplasmic + 27 tRNA(Thr), cytoplasmic + 39 tRNA(Asp), cytoplasmic + 36 s_1583 + 61 s_1591 + KLMA 20409 peptide | cytoplasm | - | - | -
r_KLMA_20411_peptide_translation | 949 ATP + 1898 H2O + 949 GTP + 36 Val-tRNA(Val) + 17 Ile-tRNA(Ile) + 44 Leu-tRNA(Leu) + 4 Trp-tRNA(Trp) + 9 Met-tRNA(Met) + 2 Cys-tRNA(Cys) + 9 His-tRNA(His) + 15 Tyr-tRNA(Tyr) + 37 Ala-tRNA(Ala) + 24 Asn-tRNA(Asn) + 24 Gln-tRNA(Gln) + 21 Gly-tRNA(Gly) + 37 Lys-tRNA(Lys) + 25 Phe-tRNA(Phe) + 18 Pro-tRNA(Pro) + 31 Ser-tRNA(Ser) + 13 Thr-tRNA(Thr) + 35 Asp-tRNA(Asp) + 23 s_0428 + 50 s_0748 → 1898 H+ + 949 ADP + 1898 phosphate + 949 GDP + 36 tRNA(Val), cytoplasmic + 17 tRNA(Ile), cytoplasmic + 44 tRNA(Leu), cytoplasmic + 4 tRNA(Trp), cytoplasmic + 9 tRNA(Met), cytoplasmic + 2 tRNA(Cys), cytoplasmic + 9 tRNA(His), cytoplasmic + 15 tRNA(Tyr), cytoplasmic + 37 tRNA(Ala), cytoplasmic + 24 tRNA(Asn), cytoplasmic + 24 tRNA(Gln), cytoplasmic + 21 tRNA(Gly), cytoplasmic + 37 tRNA(Lys), cytoplasmic + 25 tRNA(Phe), cytoplasmic + 18 tRNA(Pro), cytoplasmic + 31 tRNA(Ser), cytoplasmic + 13 tRNA(Thr), cytoplasmic + 35 tRNA(Asp), cytoplasmic + 23 s_1583 + 50 s_1591 + KLMA 20411 peptide | cytoplasm | - | - | -
r_KLMA_20437_peptide_translation | 1581 ATP + 3162 H2O + 1581 GTP + 52 Val-tRNA(Val) + 54 Ile-tRNA(Ile) + 82 Leu-tRNA(Leu) + 4 Trp-tRNA(Trp) + 17 Met-tRNA(Met) + 9 Cys-tRNA(Cys) + 3 His-tRNA(His) + 7 Tyr-tRNA(Tyr) + 58 Ala-tRNA(Ala) + 32 Asn-tRNA(Asn) + 23 Gln-tRNA(Gln) + 41 Gly-tRNA(Gly) + 66 Lys-tRNA(Lys) + 28 Phe-tRNA(Phe) + 46 Pro-tRNA(Pro) + 56 Ser-tRNA(Ser) + 38 Thr-tRNA(Thr) + 64 Asp-tRNA(Asp) + 44 s_0428 + 66 s_0748 → 3162 H+ + 1581 ADP + 3162 phosphate + 1581 GDP + 52 tRNA(Val), cytoplasmic + 54 tRNA(Ile), cytoplasmic + 82 tRNA(Leu), cytoplasmic + 4 tRNA(Trp), cytoplasmic + 17 tRNA(Met), cytoplasmic + 9 tRNA(Cys), cytoplasmic + 3 tRNA(His), cytoplasmic + 7 tRNA(Tyr), cytoplasmic + 58 tRNA(Ala), cytoplasmic + 32 tRNA(Asn), cytoplasmic + 23 tRNA(Gln), cytoplasmic + 41 tRNA(Gly), cytoplasmic + 66 tRNA(Lys), cytoplasmic + 28 tRNA(Phe), cytoplasmic + 46 tRNA(Pro), cytoplasmic + 56 tRNA(Ser), cytoplasmic + 38 tRNA(Thr), cytoplasmic + 64 tRNA(Asp), cytoplasmic + 44 s_1583 + 66 s_1591 + KLMA 20437 peptide | cytoplasm | - | - | -
r_KLMA_20442_peptide_translation | 767 ATP + 1534 H2O + 767 GTP + 20 Val-tRNA(Val) + 35 Ile-tRNA(Ile) + 46 Leu-tRNA(Leu) + 6 Met-tRNA(Met) + 5 His-tRNA(His) + 5 Tyr-tRNA(Tyr) + 5 Ala-tRNA(Ala) + 10 Asn-tRNA(Asn) + 31 Gln-tRNA(Gln) + 30 Gly-tRNA(Gly) + 35 Lys-tRNA(Lys) + 10 Phe-tRNA(Phe) + 10 Pro-tRNA(Pro) + 25 Ser-tRNA(Ser) + 35 Thr-tRNA(Thr) + 30 Asp-tRNA(Asp) + 20 s_0428 + 25 s_0748 → 1534 H+ + 767 ADP + 1534 phosphate + 767 GDP + 20 tRNA(Val), cytoplasmic + 35 tRNA(Ile), cytoplasmic + 46 tRNA(Leu), cytoplasmic + 6 tRNA(Met), cytoplasmic + 5 tRNA(His), cytoplasmic + 5 tRNA(Tyr), cytoplasmic + 5 tRNA(Ala), cytoplasmic + 10 tRNA(Asn), cytoplasmic + 31 tRNA(Gln), cytoplasmic + 30 tRNA(Gly), cytoplasmic + 35 tRNA(Lys), cytoplasmic + 10 tRNA(Phe), cytoplasmic + 10 tRNA(Pro), cytoplasmic + 25 tRNA(Ser), cytoplasmic + 35 tRNA(Thr), cytoplasmic + 30 tRNA(Asp), cytoplasmic + 20 s_1583 + 25 s_1591 + KLMA 20442 peptide | cytoplasm | - | - | -
r_KLMA_20443_peptide_translation | 3703 ATP + 7406 H2O + 3703 GTP + 124 Val-tRNA(Val) + 140 Ile-tRNA(Ile) + 236 Leu-tRNA(Leu) + 13 Trp-tRNA(Trp) + 35 Met-tRNA(Met) + 29 Cys-tRNA(Cys) + 31 His-tRNA(His) + 51 Tyr-tRNA(Tyr) + 101 Ala-tRNA(Ala) + 102 Asn-tRNA(Asn) + 59 Gln-tRNA(Gln) + 73 Gly-tRNA(Gly) + 152 Lys-tRNA(Lys) + 89 Phe-tRNA(Phe) + 48 Pro-tRNA(Pro) + 199 Ser-tRNA(Ser) + 80 Thr-tRNA(Thr) + 111 Asp-tRNA(Asp) + 62 s_0428 + 116 s_0748 → 7406 H+ + 3703 ADP + 7406 phosphate + 3703 GDP + 124 tRNA(Val), cytoplasmic + 140 tRNA(Ile), cytoplasmic + 236 tRNA(Leu), cytoplasmic + 13 tRNA(Trp), cytoplasmic + 35 tRNA(Met), cytoplasmic + 29 tRNA(Cys), cytoplasmic + 31 tRNA(His), cytoplasmic + 51 tRNA(Tyr), cytoplasmic + 101 tRNA(Ala), cytoplasmic + 102 tRNA(Asn), cytoplasmic + 59 tRNA(Gln), cytoplasmic + 73 tRNA(Gly), cytoplasmic + 152 tRNA(Lys), cytoplasmic + 89 tRNA(Phe), cytoplasmic + 48 tRNA(Pro), cytoplasmic + 199 tRNA(Ser), cytoplasmic + 80 tRNA(Thr), cytoplasmic + 111 tRNA(Asp), cytoplasmic + 62 s_1583 + 116 s_1591 + KLMA 20443 peptide | cytoplasm | - | - | -
r_KLMA_20478_peptide_translation | 959 ATP + 1918 H2O + 959 GTP + 35 Val-tRNA(Val) + 24 Ile-tRNA(Ile) + 44 Leu-tRNA(Leu) + 6 Trp-tRNA(Trp) + 11 Met-tRNA(Met) + 9 Cys-tRNA(Cys) + 8 His-tRNA(His) + 15 Tyr-tRNA(Tyr) + 31 Ala-tRNA(Ala) + 14 Asn-tRNA(Asn) + 10 Gln-tRNA(Gln) + 27 Gly-tRNA(Gly) + 67 Lys-tRNA(Lys) + 4 Phe-tRNA(Phe) + 21 Pro-tRNA(Pro) + 29 Ser-tRNA(Ser) + 21 Thr-tRNA(Thr) + 29 Asp-tRNA(Asp) + 27 s_0428 + 47 s_0748 → 1918 H+ + 959 ADP + 1918 phosphate + 959 GDP + 35 tRNA(Val), cytoplasmic + 24 tRNA(Ile), cytoplasmic + 44 tRNA(Leu), cytoplasmic + 6 tRNA(Trp), cytoplasmic + 11 tRNA(Met), cytoplasmic + 9 tRNA(Cys), cytoplasmic + 8 tRNA(His), cytoplasmic + 15 tRNA(Tyr), cytoplasmic + 31 tRNA(Ala), cytoplasmic + 14 tRNA(Asn), cytoplasmic + 10 tRNA(Gln), cytoplasmic + 27 tRNA(Gly), cytoplasmic + 67 tRNA(Lys), cytoplasmic + 4 tRNA(Phe), cytoplasmic + 21 tRNA(Pro), cytoplasmic + 29 tRNA(Ser), cytoplasmic + 21 tRNA(Thr), cytoplasmic + 29 tRNA(Asp), cytoplasmic + 27 s_1583 + 47 s_1591 + KLMA 20478 peptide | cytoplasm | - | - | -
r_KLMA_20482_peptide_translation | 645 ATP + 1290 H2O + 645 GTP + 19 Val-tRNA(Val) + 30 Ile-tRNA(Ile) + 33 Leu-tRNA(Leu) + Trp-tRNA(Trp) + 4 Met-tRNA(Met) + 2 Cys-tRNA(Cys) + 2 His-tRNA(His) + 3 Tyr-tRNA(Tyr) + 18 Ala-tRNA(Ala) + 16 Asn-tRNA(Asn) + 11 Gln-tRNA(Gln) + 10 Gly-tRNA(Gly) + 34 Lys-tRNA(Lys) + 10 Phe-tRNA(Phe) + 14 Pro-tRNA(Pro) + 22 Ser-tRNA(Ser) + 16 Thr-tRNA(Thr) + 19 Asp-tRNA(Asp) + 28 s_0428 + 30 s_0748 → 1290 H+ + 645 ADP + 1290 phosphate + 645 GDP + 19 tRNA(Val), cytoplasmic + 30 tRNA(Ile), cytoplasmic + 33 tRNA(Leu), cytoplasmic + tRNA(Trp), cytoplasmic + 4 tRNA(Met), cytoplasmic + 2 tRNA(Cys), cytoplasmic + 2 tRNA(His), cytoplasmic + 3 tRNA(Tyr), cytoplasmic + 18 tRNA(Ala), cytoplasmic + 16 tRNA(Asn), cytoplasmic + 11 tRNA(Gln), cytoplasmic + 10 tRNA(Gly), cytoplasmic + 34 tRNA(Lys), cytoplasmic + 10 tRNA(Phe), cytoplasmic + 14 tRNA(Pro), cytoplasmic + 22 tRNA(Ser), cytoplasmic + 16 tRNA(Thr), cytoplasmic + 19 tRNA(Asp), cytoplasmic + 28 s_1583 + 30 s_1591 + KLMA 20482 peptide | cytoplasm | - | - | -
r_KLMA_20492_peptide_translation | 241 ATP + 482 H2O + 241 GTP + 10 Val-tRNA(Val) + 6 Ile-tRNA(Ile) + 4 Leu-tRNA(Leu) + 3 Met-tRNA(Met) + 4 Cys-tRNA(Cys) + 3 His-tRNA(His) + 4 Tyr-tRNA(Tyr) + 17 Ala-tRNA(Ala) + 8 Asn-tRNA(Asn) + 3 Gly-tRNA(Gly) + 12 Lys-tRNA(Lys) + Phe-tRNA(Phe) + 8 Pro-tRNA(Pro) + 8 Ser-tRNA(Ser) + 2 Thr-tRNA(Thr) + 5 Asp-tRNA(Asp) + 19 s_0428 + 3 s_0748 → 482 H+ + 241 ADP + 482 phosphate + 241 GDP + 10 tRNA(Val), cytoplasmic + 6 tRNA(Ile), cytoplasmic + 4 tRNA(Leu), cytoplasmic + 3 tRNA(Met), cytoplasmic + 4 tRNA(Cys), cytoplasmic + 3 tRNA(His), cytoplasmic + 4 tRNA(Tyr), cytoplasmic + 17 tRNA(Ala), cytoplasmic + 8 tRNA(Asn), cytoplasmic + 3 tRNA(Gly), cytoplasmic + 12 tRNA(Lys), cytoplasmic + tRNA(Phe), cytoplasmic + 8 tRNA(Pro), cytoplasmic + 8 tRNA(Ser), cytoplasmic + 2 tRNA(Thr), cytoplasmic + 5 tRNA(Asp), cytoplasmic + 19 s_1583 + 3 s_1591 + KLMA 20492 peptide | cytoplasm | - | - | -
r_KLMA_20495_peptide_translation | 243 ATP + 486 H2O + 243 GTP + 11 Val-tRNA(Val) + 6 Ile-tRNA(Ile) + 7 Leu-tRNA(Leu) + Trp-tRNA(Trp) + 2 Met-tRNA(Met) + 2 His-tRNA(His) + 6 Tyr-tRNA(Tyr) + 6 Ala-tRNA(Ala) + 5 Asn-tRNA(Asn) + 4 Gln-tRNA(Gln) + 6 Gly-tRNA(Gly) + 14 Lys-tRNA(Lys) + 6 Phe-tRNA(Phe) + 4 Pro-tRNA(Pro) + 7 Ser-tRNA(Ser) + 13 Thr-tRNA(Thr) + 7 Asp-tRNA(Asp) + 3 s_0428 + 11 s_0748 → 486 H+ + 243 ADP + 486 phosphate + 243 GDP + 11 tRNA(Val), cytoplasmic + 6 tRNA(Ile), cytoplasmic + 7 tRNA(Leu), cytoplasmic + tRNA(Trp), cytoplasmic + 2 tRNA(Met), cytoplasmic + 2 tRNA(His), cytoplasmic + 6 tRNA(Tyr), cytoplasmic + 6 tRNA(Ala), cytoplasmic + 5 tRNA(Asn), cytoplasmic + 4 tRNA(Gln), cytoplasmic + 6 tRNA(Gly), cytoplasmic + 14 tRNA(Lys), cytoplasmic + 6 tRNA(Phe), cytoplasmic + 4 tRNA(Pro), cytoplasmic + 7 tRNA(Ser), cytoplasmic + 13 tRNA(Thr), cytoplasmic + 7 tRNA(Asp), cytoplasmic + 3 s_1583 + 11 s_1591 + KLMA 20495 peptide | cytoplasm | - | - | -
r_KLMA_20508_peptide_translation | 1293 ATP + 2586 H2O + 1293 GTP + 34 Val-tRNA(Val) + 54 Ile-tRNA(Ile) + 87 Leu-tRNA(Leu) + Trp-tRNA(Trp) + 9 Met-tRNA(Met) + 13 Cys-tRNA(Cys) + 8 His-tRNA(His) + 23 Tyr-tRNA(Tyr) + 35 Ala-tRNA(Ala) + 48 Asn-tRNA(Asn) + 31 Gln-tRNA(Gln) + 18 Gly-tRNA(Gly) + 57 Lys-tRNA(Lys) + 29 Phe-tRNA(Phe) + 24 Pro-tRNA(Pro) + 56 Ser-tRNA(Ser) + 28 Thr-tRNA(Thr) + 45 Asp-tRNA(Asp) + 13 s_0428 + 33 s_0748 → 2586 H+ + 1293 ADP + 2586 phosphate + 1293 GDP + 34 tRNA(Val), cytoplasmic + 54 tRNA(Ile), cytoplasmic + 87 tRNA(Leu), cytoplasmic + tRNA(Trp), cytoplasmic + 9 tRNA(Met), cytoplasmic + 13 tRNA(Cys), cytoplasmic + 8 tRNA(His), cytoplasmic + 23 tRNA(Tyr), cytoplasmic + 35 tRNA(Ala), cytoplasmic + 48 tRNA(Asn), cytoplasmic + 31 tRNA(Gln), cytoplasmic + 18 tRNA(Gly), cytoplasmic + 57 tRNA(Lys), cytoplasmic + 29 tRNA(Phe), cytoplasmic + 24 tRNA(Pro), cytoplasmic + 56 tRNA(Ser), cytoplasmic + 28 tRNA(Thr), cytoplasmic + 45 tRNA(Asp), cytoplasmic + 13 s_1583 + 33 s_1591 + KLMA 20508 peptide | cytoplasm | - | - | -
r_KLMA_20525_peptide_translation | 749 ATP + 1498 H2O + 749 GTP + 27 Val-tRNA(Val) + 19 Ile-tRNA(Ile) + 32 Leu-tRNA(Leu) + 7 Trp-tRNA(Trp) + 13 Met-tRNA(Met) + 4 Cys-tRNA(Cys) + 10 His-tRNA(His) + 26 Tyr-tRNA(Tyr) + 18 Ala-tRNA(Ala) + 21 Asn-tRNA(Asn) + 14 Gln-tRNA(Gln) + 13 Gly-tRNA(Gly) + 27 Lys-tRNA(Lys) + 17 Phe-tRNA(Phe) + 15 Pro-tRNA(Pro) + 18 Ser-tRNA(Ser) + 14 Thr-tRNA(Thr) + 28 Asp-tRNA(Asp) + 26 s_0428 + 25 s_0748 → 1498 H+ + 749 ADP + 1498 phosphate + 749 GDP + 27 tRNA(Val), cytoplasmic + 19 tRNA(Ile), cytoplasmic + 32 tRNA(Leu), cytoplasmic + 7 tRNA(Trp), cytoplasmic + 13 tRNA(Met), cytoplasmic + 4 tRNA(Cys), cytoplasmic + 10 tRNA(His), cytoplasmic + 26 tRNA(Tyr), cytoplasmic + 18 tRNA(Ala), cytoplasmic + 21 tRNA(Asn), cytoplasmic + 14 tRNA(Gln), cytoplasmic + 13 tRNA(Gly), cytoplasmic + 27 tRNA(Lys), cytoplasmic + 17 tRNA(Phe), cytoplasmic + 15 tRNA(Pro), cytoplasmic + 18 tRNA(Ser), cytoplasmic + 14 tRNA(Thr), cytoplasmic + 28 tRNA(Asp), cytoplasmic + 26 s_1583 + 25 s_1591 + KLMA 20525 peptide | cytoplasm | - | - | -
r_KLMA_20540_peptide_translation | 505 ATP + 1010 H2O + 505 GTP + 12 Val-tRNA(Val) + 17 Ile-tRNA(Ile) + 25 Leu-tRNA(Leu) + Trp-tRNA(Trp) + 5 Met-tRNA(Met) + 2 His-tRNA(His) + 16 Tyr-tRNA(Tyr) + 23 Ala-tRNA(Ala) + 9 Asn-tRNA(Asn) + 11 Gln-tRNA(Gln) + 17 Gly-tRNA(Gly) + 17 Lys-tRNA(Lys) + 4 Phe-tRNA(Phe) + 5 Pro-tRNA(Pro) + 18 Ser-tRNA(Ser) + 22 Thr-tRNA(Thr) + 13 Asp-tRNA(Asp) + 12 s_0428 + 23 s_0748 → 1010 H+ + 505 ADP + 1010 phosphate + 505 GDP + 12 tRNA(Val), cytoplasmic + 17 tRNA(Ile), cytoplasmic + 25 tRNA(Leu), cytoplasmic + tRNA(Trp), cytoplasmic + 5 tRNA(Met), cytoplasmic + 2 tRNA(His), cytoplasmic + 16 tRNA(Tyr), cytoplasmic + 23 tRNA(Ala), cytoplasmic + 9 tRNA(Asn), cytoplasmic + 11 tRNA(Gln), cytoplasmic + 17 tRNA(Gly), cytoplasmic + 17 tRNA(Lys), cytoplasmic + 4 tRNA(Phe), cytoplasmic + 5 tRNA(Pro), cytoplasmic + 18 tRNA(Ser), cytoplasmic + 22 tRNA(Thr), cytoplasmic + 13 tRNA(Asp), cytoplasmic + 12 s_1583 + 23 s_1591 + KLMA 20540 peptide | cytoplasm | - | - | -
r_KLMA_20558_peptide_translation | 275 ATP + 550 H2O + 275 GTP + 15 Val-tRNA(Val) + 6 Ile-tRNA(Ile) + 7 Leu-tRNA(Leu) + Trp-tRNA(Trp) + 2 Met-tRNA(Met) + 5 His-tRNA(His) + 4 Tyr-tRNA(Tyr) + 12 Ala-tRNA(Ala) + 4 Asn-tRNA(Asn) + 4 Gln-tRNA(Gln) + 8 Gly-tRNA(Gly) + 22 Lys-tRNA(Lys) + 9 Phe-tRNA(Phe) + 6 Pro-tRNA(Pro) + 4 Ser-tRNA(Ser) + 8 Thr-tRNA(Thr) + 2 Asp-tRNA(Asp) + 8 s_0428 + 10 s_0748 → 550 H+ + 275 ADP + 550 phosphate + 275 GDP + 15 tRNA(Val), cytoplasmic + 6 tRNA(Ile), cytoplasmic + 7 tRNA(Leu), cytoplasmic + tRNA(Trp), cytoplasmic + 2 tRNA(Met), cytoplasmic + 5 tRNA(His), cytoplasmic + 4 tRNA(Tyr), cytoplasmic + 12 tRNA(Ala), cytoplasmic + 4 tRNA(Asn), cytoplasmic + 4 tRNA(Gln), cytoplasmic + 8 tRNA(Gly), cytoplasmic + 22 tRNA(Lys), cytoplasmic + 9 tRNA(Phe), cytoplasmic + 6 tRNA(Pro), cytoplasmic + 4 tRNA(Ser), cytoplasmic + 8 tRNA(Thr), cytoplasmic + 2 tRNA(Asp), cytoplasmic + 8 s_1583 + 10 s_1591 + KLMA 20558 peptide | cytoplasm | - | - | -
r_KLMA_20590_peptide_translation | 221 ATP + 442 H2O + 221 GTP + 4 Val-tRNA(Val) + 6 Ile-tRNA(Ile) + 9 Leu-tRNA(Leu) + 3 Met-tRNA(Met) + 2 Tyr-tRNA(Tyr) + 27 Ala-tRNA(Ala) + Asn-tRNA(Asn) + 2 Gln-tRNA(Gln) + 11 Gly-tRNA(Gly) + 7 Lys-tRNA(Lys) + 3 Phe-tRNA(Phe) + 2 Pro-tRNA(Pro) + 8 Ser-tRNA(Ser) + 2 Thr-tRNA(Thr) + 6 Asp-tRNA(Asp) + 17 s_0748 → 442 H+ + 221 ADP + 442 phosphate + 221 GDP + 4 tRNA(Val), cytoplasmic + 6 tRNA(Ile), cytoplasmic + 9 tRNA(Leu), cytoplasmic + 3 tRNA(Met), cytoplasmic + 2 tRNA(Tyr), cytoplasmic + 27 tRNA(Ala), cytoplasmic + tRNA(Asn), cytoplasmic + 2 tRNA(Gln), cytoplasmic + 11 tRNA(Gly), cytoplasmic + 7 tRNA(Lys), cytoplasmic + 3 tRNA(Phe), cytoplasmic + 2 tRNA(Pro), cytoplasmic + 8 tRNA(Ser), cytoplasmic + 2 tRNA(Thr), cytoplasmic + 6 tRNA(Asp), cytoplasmic + 17 s_1591 + KLMA 20590 peptide | cytoplasm | - | - | -
r_KLMA_20630_peptide_translation | 995 ATP + 1990 H2O + 995 GTP + 29 Val-tRNA(Val) + 18 Ile-tRNA(Ile) + 31 Leu-tRNA(Leu) + 9 Trp-tRNA(Trp) + 7 Met-tRNA(Met) + 2 Cys-tRNA(Cys) + 11 His-tRNA(His) + 12 Tyr-tRNA(Tyr) + 20 Ala-tRNA(Ala) + 47 Asn-tRNA(Asn) + 11 Gln-tRNA(Gln) + 19 Gly-tRNA(Gly) + 51 Lys-tRNA(Lys) + 28 Phe-tRNA(Phe) + 15 Pro-tRNA(Pro) + 35 Ser-tRNA(Ser) + 26 Thr-tRNA(Thr) + 35 Asp-tRNA(Asp) + 31 s_0428 + 60 s_0748 → 1990 H+ + 995 ADP + 1990 phosphate + 995 GDP + 29 tRNA(Val), cytoplasmic + 18 tRNA(Ile), cytoplasmic + 31 tRNA(Leu), cytoplasmic + 9 tRNA(Trp), cytoplasmic + 7 tRNA(Met), cytoplasmic + 2 tRNA(Cys), cytoplasmic + 11 tRNA(His), cytoplasmic + 12 tRNA(Tyr), cytoplasmic + 20 tRNA(Ala), cytoplasmic + 47 tRNA(Asn), cytoplasmic + 11 tRNA(Gln), cytoplasmic + 19 tRNA(Gly), cytoplasmic + 51 tRNA(Lys), cytoplasmic + 28 tRNA(Phe), cytoplasmic + 15 tRNA(Pro), cytoplasmic + 35 tRNA(Ser), cytoplasmic + 26 tRNA(Thr), cytoplasmic + 35 tRNA(Asp), cytoplasmic + 31 s_1583 + 60 s_1591 + KLMA 20630 peptide | cytoplasm | - | - | -
r_KLMA_20656_peptide_translation | 851 ATP + 1702 H2O + 851 GTP + 16 Val-tRNA(Val) + 25 Ile-tRNA(Ile) + 57 Leu-tRNA(Leu) + Trp-tRNA(Trp) + 15 Met-tRNA(Met) + 7 Cys-tRNA(Cys) + 8 His-tRNA(His) + 22 Tyr-tRNA(Tyr) + 34 Ala-tRNA(Ala) + 16 Asn-tRNA(Asn) + 21 Gln-tRNA(Gln) + 15 Gly-tRNA(Gly) + 38 Lys-tRNA(Lys) + 15 Phe-tRNA(Phe) + 7 Pro-tRNA(Pro) + 30 Ser-tRNA(Ser) + 26 Thr-tRNA(Thr) + 29 Asp-tRNA(Asp) + 12 s_0428 + 31 s_0748 → 1702 H+ + 851 ADP + 1702 phosphate + 851 GDP + 16 tRNA(Val), cytoplasmic + 25 tRNA(Ile), cytoplasmic + 57 tRNA(Leu), cytoplasmic + tRNA(Trp), cytoplasmic + 15 tRNA(Met), cytoplasmic + 7 tRNA(Cys), cytoplasmic + 8 tRNA(His), cytoplasmic + 22 tRNA(Tyr), cytoplasmic + 34 tRNA(Ala), cytoplasmic + 16 tRNA(Asn), cytoplasmic + 21 tRNA(Gln), cytoplasmic + 15 tRNA(Gly), cytoplasmic + 38 tRNA(Lys), cytoplasmic + 15 tRNA(Phe), cytoplasmic + 7 tRNA(Pro), cytoplasmic + 30 tRNA(Ser), cytoplasmic + 26 tRNA(Thr), cytoplasmic + 29 tRNA(Asp), cytoplasmic + 12 s_1583 + 31 s_1591 + KLMA 20656 peptide | cytoplasm | - | - | -
r_KLMA_20661_peptide_translation | 503 ATP + 1006 H2O + 503 GTP + 18 Val-tRNA(Val) + 15 Ile-tRNA(Ile) + 23 Leu-tRNA(Leu) + 2 Trp-tRNA(Trp) + 5 Met-tRNA(Met) + 4 His-tRNA(His) + 9 Tyr-tRNA(Tyr) + 22 Ala-tRNA(Ala) + 7 Asn-tRNA(Asn) + 9 Gln-tRNA(Gln) + 23 Gly-tRNA(Gly) + 18 Lys-tRNA(Lys) + 9 Phe-tRNA(Phe) + 12 Pro-tRNA(Pro) + 19 Ser-tRNA(Ser) + 16 Thr-tRNA(Thr) + 14 Asp-tRNA(Asp) + 10 s_0428 + 16 s_0748 → 1006 H+ + 503 ADP + 1006 phosphate + 503 GDP + 18 tRNA(Val), cytoplasmic + 15 tRNA(Ile), cytoplasmic + 23 tRNA(Leu), cytoplasmic + 2 tRNA(Trp), cytoplasmic + 5 tRNA(Met), cytoplasmic + 4 tRNA(His), cytoplasmic + 9 tRNA(Tyr), cytoplasmic + 22 tRNA(Ala), cytoplasmic + 7 tRNA(Asn), cytoplasmic + 9 tRNA(Gln), cytoplasmic + 23 tRNA(Gly), cytoplasmic + 18 tRNA(Lys), cytoplasmic + 9 tRNA(Phe), cytoplasmic + 12 tRNA(Pro), cytoplasmic + 19 tRNA(Ser), cytoplasmic + 16 tRNA(Thr), cytoplasmic + 14 tRNA(Asp), cytoplasmic + 10 s_1583 + 16 s_1591 + KLMA 20661 peptide | cytoplasm | - | - | -
r_KLMA_20662_peptide_translation | 1759 ATP + 3518 H2O + 1759 GTP + 41 Val-tRNA(Val) + 42 Ile-tRNA(Ile) + 57 Leu-tRNA(Leu) + 7 Trp-tRNA(Trp) + 20 Met-tRNA(Met) + 10 His-tRNA(His) + 11 Tyr-tRNA(Tyr) + 54 Ala-tRNA(Ala) + 46 Asn-tRNA(Asn) + 31 Gln-tRNA(Gln) + 42 Gly-tRNA(Gly) + 109 Lys-tRNA(Lys) + 21 Phe-tRNA(Phe) + 22 Pro-tRNA(Pro) + 83 Ser-tRNA(Ser) + 35 Thr-tRNA(Thr) + 84 Asp-tRNA(Asp) + 51 s_0428 + 113 s_0748 → 3518 H+ + 1759 ADP + 3518 phosphate + 1759 GDP + 41 tRNA(Val), cytoplasmic + 42 tRNA(Ile), cytoplasmic + 57 tRNA(Leu), cytoplasmic + 7 tRNA(Trp), cytoplasmic + 20 tRNA(Met), cytoplasmic + 10 tRNA(His), cytoplasmic + 11 tRNA(Tyr), cytoplasmic + 54 tRNA(Ala), cytoplasmic + 46 tRNA(Asn), cytoplasmic + 31 tRNA(Gln), cytoplasmic + 42 tRNA(Gly), cytoplasmic + 109 tRNA(Lys), cytoplasmic + 21 tRNA(Phe), cytoplasmic + 22 tRNA(Pro), cytoplasmic + 83 tRNA(Ser), cytoplasmic + 35 tRNA(Thr), cytoplasmic + 84 tRNA(Asp), cytoplasmic + 51 s_1583 + 113 s_1591 + KLMA 20662 peptide | cytoplasm | - | - | -
r_KLMA_20682_peptide_translation | 1231 ATP + 2462 H2O + 1231 GTP + 32 Val-tRNA(Val) + 29 Ile-tRNA(Ile) + 47 Leu-tRNA(Leu) + 3 Trp-tRNA(Trp) + 9 Met-tRNA(Met) + 5 His-tRNA(His) + 10 Tyr-tRNA(Tyr) + 34 Ala-tRNA(Ala) + 38 Asn-tRNA(Asn) + 26 Gln-tRNA(Gln) + 22 Gly-tRNA(Gly) + 60 Lys-tRNA(Lys) + 21 Phe-tRNA(Phe) + 15 Pro-tRNA(Pro) + 57 Ser-tRNA(Ser) + 25 Thr-tRNA(Thr) + 61 Asp-tRNA(Asp) + 21 s_0428 + 100 s_0748 → 2462 H+ + 1231 ADP + 2462 phosphate + 1231 GDP + 32 tRNA(Val), cytoplasmic + 29 tRNA(Ile), cytoplasmic + 47 tRNA(Leu), cytoplasmic + 3 tRNA(Trp), cytoplasmic + 9 tRNA(Met), cytoplasmic + 5 tRNA(His), cytoplasmic + 10 tRNA(Tyr), cytoplasmic + 34 tRNA(Ala), cytoplasmic + 38 tRNA(Asn), cytoplasmic + 26 tRNA(Gln), cytoplasmic + 22 tRNA(Gly), cytoplasmic + 60 tRNA(Lys), cytoplasmic + 21 tRNA(Phe), cytoplasmic + 15 tRNA(Pro), cytoplasmic + 57 tRNA(Ser), cytoplasmic + 25 tRNA(Thr), cytoplasmic + 61 tRNA(Asp), cytoplasmic + 21 s_1583 + 100 s_1591 + KLMA 20682 peptide | cytoplasm | - | - | -
r_KLMA_20683_peptide_translation | 1321 ATP + 2642 H2O + 1321 GTP + 44 Val-tRNA(Val) + 33 Ile-tRNA(Ile) + 78 Leu-tRNA(Leu) + 2 Trp-tRNA(Trp) + 17 Met-tRNA(Met) + 3 Cys-tRNA(Cys) + 13 His-tRNA(His) + 13 Tyr-tRNA(Tyr) + 49 Ala-tRNA(Ala) + 35 Asn-tRNA(Asn) + 12 Gln-tRNA(Gln) + 21 Gly-tRNA(Gly) + 62 Lys-tRNA(Lys) + 20 Phe-tRNA(Phe) + 22 Pro-tRNA(Pro) + 42 Ser-tRNA(Ser) + 43 Thr-tRNA(Thr) + 39 Asp-tRNA(Asp) + 38 s_0428 + 74 s_0748 → 2642 H+ + 1321 ADP + 2642 phosphate + 1321 GDP + 44 tRNA(Val), cytoplasmic + 33 tRNA(Ile), cytoplasmic + 78 tRNA(Leu), cytoplasmic + 2 tRNA(Trp), cytoplasmic + 17 tRNA(Met), cytoplasmic + 3 tRNA(Cys), cytoplasmic + 13 tRNA(His), cytoplasmic + 13 tRNA(Tyr), cytoplasmic + 49 tRNA(Ala), cytoplasmic + 35 tRNA(Asn), cytoplasmic + 12 tRNA(Gln), cytoplasmic + 21 tRNA(Gly), cytoplasmic + 62 tRNA(Lys), cytoplasmic + 20 tRNA(Phe), cytoplasmic + 22 tRNA(Pro), cytoplasmic + 42 tRNA(Ser), cytoplasmic + 43 tRNA(Thr), cytoplasmic + 39 tRNA(Asp), cytoplasmic + 38 s_1583 + 74 s_1591 + KLMA 20683 peptide | cytoplasm | - | - | -